One subsystem of Path2Models BMID000000140365, a genome-scale metabolic model of Bacillus halodurans (strain ATCC BAA-125 / DSM 18197 / FERM 7344 / JCM 9153 / C-125): 44 reactions and 30 genes.
The model assigns no subsystems; reactions are grouped by the KEGG pathway of their KEGG reaction, so a group may be only a fragment of its pathway. Arrows are two-way because the pipeline did not curate directions.

- H(+) + But-2-enoyl-[acyl-carrier protein] + NADPH <=> Butyryl-[acp] + NADP(+) in the intracellular. Butyryl-[acyl-carrier protein]:malonyl-CoA C-acyltransferase(decarboxylating, oxoacyl- and enoyl-reducing and thioester-hydrolysing) (EC 1.3.1.10), encoded by BH0938 or BH2843.
- CO(2) + 3-Oxohexanoyl-[acp] + holo-[acyl-carrier protein] <=> carboxyacetyl-[acyl-carrier protein] + Butyryl-[acp] in the intracellular. butyryl-[acyl-carrier protein]:malonyl-[acyl-carrier-protein] C-acyltransferase (decarboxylating) (EC 2.3.1.179, 2.3.1.180, 2.3.1.41, 2.3.1.85, 2.3.1.86), encoded by BH1840 or BH2882.
- H(+) + NADH(2-) + But-2-enoyl-[acyl-carrier protein] <=> Butyryl-[acp] + NAD(+) in the intracellular. Butyryl-[acyl-carrier protein]:malonyl-CoA C-acyltransferase(decarboxylating, oxoacyl- and enoyl-reducing) (EC 1.3.1.9, 2.3.1.86), encoded by BH2843 or BH0938.
- H(+) + NADH(2-) + (2E)-Octadecenoyl-[acp] <=> Octadecanoyl-[acyl-carrier protein] + NAD(+) in the intracellular. R07765 (EC 1.3.1.93), encoded by BH2843.
- H(+) + NADH(2-) + trans-Hexadec-2-enoyl-[acp] <=> NAD(+) + palmitoyl-[acyl-carrier protein] in the intracellular. Hexadecanoyl-[acyl-carrier protein]:malonyl-CoA C-acyltransferase(decarboxylating, oxoacyl- and enoyl-reducing) (EC 1.3.1.9, 2.3.1.86), encoded by BH2843 or BH0938.
- H(+) + trans-Hexadec-2-enoyl-[acp] + NADPH <=> NADP(+) + palmitoyl-[acyl-carrier protein] in the intracellular. Hexadecanoyl-[acyl-carrier protein:malonyl-CoA C-acyltransferase(decarboxylating, oxoacyl- and enoyl-reducing and thioester-hydrolysing) (EC 1.3.1.10, 2.3.1.85), encoded by BH0938 or BH2843.
- CO(2) + 3-Oxostearoyl-[acp] + holo-[acyl-carrier protein] <=> carboxyacetyl-[acyl-carrier protein] + palmitoyl-[acyl-carrier protein] in the intracellular. R07762 (EC 2.3.1.179, 2.3.1.199, 2.3.1.41), encoded by BH1840 or BH2882.
- acetyl-[acyl-carrier protein] + carboxyacetyl-[acyl-carrier protein] <=> acetoacetyl-[acyl-carrier protein] + CO(2) + holo-[acyl-carrier protein] in the intracellular. Acyl-[acyl-carrier-protein]:malonyl-[acyl-carrier-protein] C-acyltransferase (decarboxylating) (EC 2.3.1.179, 2.3.1.180, 2.3.1.41, 2.3.1.85, 2.3.1.86), encoded by BH0764 or BH1844 or BH2883 or BH1840 or BH2882.
- CoA + acetyl-[acyl-carrier protein] <=> acetyl-CoA(4-) + holo-[acyl-carrier protein] in the intracellular. acetyl-CoA:[acyl-carrier-protein] S-acetyltransferase (EC 2.3.1.179, 2.3.1.180, 2.3.1.38, 2.3.1.41, 2.3.1.85, 2.3.1.86), encoded by BH0764 or BH1844 or BH2883 or MetaCyc_GJC5_1209_MONOMER.
- CO(2) + 3-oxopalmitoyl-[acyl-carrier protein] + holo-[acyl-carrier protein] <=> carboxyacetyl-[acyl-carrier protein] + myristoyl-[acyl-carrier protein] in the intracellular. Tetradecanoyl-[acyl-carrier protein]:malonyl-[acyl-carrier-protein] C-acyltransferase (decarboxylating) (EC 2.3.1.179, 2.3.1.180, 2.3.1.41, 2.3.1.85, 2.3.1.86), encoded by BH1840 or BH2882.
- CO(2) + 3-Oxotetradecanoyl-[acp] + holo-[acyl-carrier protein] <=> carboxyacetyl-[acyl-carrier protein] + a dodecanoyl-[acp] in the intracellular. dodecanoyl-[acyl-carrier-protein]:malonyl-[acyl-carrier-protein] C-acyltransferase (decarboxylating) (EC 2.3.1.179, 2.3.1.180, 2.3.1.41, 2.3.1.85, 2.3.1.86), encoded by BH1840 or BH2882.
- H(+) + trans-Dodec-2-enoyl-[acp] + NADPH <=> NADP(+) + a dodecanoyl-[acp] in the intracellular. Dodecanoyl-[acyl-carrier protein]: malonyl-CoA C-acyltransferase(decarboxylating, oxoacyl- and enoyl-reducing and thioester-hydrolysing) (EC 1.3.1.10, 2.3.1.85), encoded by BH0938 or BH2843.
- H(+) + NADH(2-) + trans-Dodec-2-enoyl-[acp] <=> a dodecanoyl-[acp] + NAD(+) in the intracellular. Dodecanoyl-[acyl-carrier protein]:malonyl-CoA C-acyltransferase(decarboxylating, oxoacyl- and enoyl-reducing) (EC 1.3.1.9, 2.3.1.86), encoded by BH2843 or BH0938.
- H2O + a dodecanoyl-[acp] <=> H(+) + laurate + holo-[acyl-carrier protein] in the intracellular. Dodecanoyl-[acyl-carrier-protein] hydrolase (EC 3.1.2.14, 3.1.2.21), no gene assigned.
- CO(2) + 3-Oxododecanoyl-[acp] + holo-[acyl-carrier protein] <=> decanoyl-[acyl-carrier protein] + carboxyacetyl-[acyl-carrier protein] in the intracellular. Decanoyl-[acyl-carrier protein]:malonyl-[acyl-carrier-protein] C-acyltransferase (decarboxylating) (EC 2.3.1.179, 2.3.1.180, 2.3.1.41, 2.3.1.85, 2.3.1.86), encoded by BH1840 or BH2882.
- H(+) + trans-Dec-2-enoyl-[acp] + NADPH <=> decanoyl-[acyl-carrier protein] + NADP(+) in the intracellular. Decanoyl-[acyl-carrier protein]:malonyl-CoA C-acyltransferase(decarboxylating, oxoacyl- and enoyl-reducing and thioester-hydrolysing) (EC 1.3.1.10, 2.3.1.85), encoded by BH0938 or BH2843.
- H(+) + NADH(2-) + trans-Dec-2-enoyl-[acp] <=> decanoyl-[acyl-carrier protein] + NAD(+) in the intracellular. Decanoyl-[acyl-carrier protein]:malonyl-CoA C-acyltransferase(decarboxylating, oxoacyl- and enoyl-reducing) (EC 1.3.1.9, 2.3.1.86), encoded by BH2843 or BH0938.
- H(+) + NADH(2-) + trans-Tetradec-2-enoyl-[acp] <=> myristoyl-[acyl-carrier protein] + NAD(+) in the intracellular. Tetradecanoyl-[acyl-carrier protein]:malonyl-CoA C-acyltransferase(decarboxylating, oxoacyl- and enoyl-reducing) (EC 1.3.1.9, 2.3.1.86), encoded by BH2843 or BH0938.
- H(+) + trans-Tetradec-2-enoyl-[acp] + NADPH <=> NADP(+) + myristoyl-[acyl-carrier protein] in the intracellular. Tetradecanoyl-[acyl-carrier protein]:malonyl-CoA C-acyltransferase(decarboxylating, oxoacyl- and enoyl-reducing and thioester-hydrolysing) (EC 1.3.1.10, 2.3.1.85), encoded by BH0938 or BH2843.
- H(+) + trans-Oct-2-enoyl-[acp] + NADPH <=> NADP(+) + octanoyl-[acyl-carrier protein] in the intracellular. Octanoyl-[acyl-carrier protein]:malonyl-CoA C-acyltransferase(decarboxylating, oxoacyl- and enoyl-reducing and thioester-hydrolysing) (EC 1.3.1.10, 2.3.1.85), encoded by BH0938 or BH2843.
- H(+) + trans-Hex-2-enoyl-[acp] + NADPH <=> Hexanoyl-[acp] + NADP(+) in the intracellular. Hexanoyl-[acyl-carrier protein]:oxoacyl- and enoyl-reducing and thioester-hydrolysing) (EC 1.3.1.10, 2.3.1.85), encoded by BH0938 or BH2843.
- CO(2) + 3-Oxooctanoyl-[acp] + holo-[acyl-carrier protein] <=> carboxyacetyl-[acyl-carrier protein] + Hexanoyl-[acp] in the intracellular. hexanoyl-[acyl-carrier protein]:malonyl-[acyl-carrier-protein] C-acyltransferase (decarboxylating) (EC 2.3.1.179, 2.3.1.180, 2.3.1.41, 2.3.1.85, 2.3.1.86), encoded by BH1840 or BH2882.
- H(+) + NADH(2-) + trans-Hex-2-enoyl-[acp] <=> Hexanoyl-[acp] + NAD(+) in the intracellular. Hexanoyl-[acyl-carrier protein]:malonyl-CoA C-acyltransferase(decarboxylating, oxoacyl- and enoyl-reducing) (EC 1.3.1.9, 2.3.1.86), encoded by BH2843 or BH0938.
- H(+) + NADH(2-) + trans-Oct-2-enoyl-[acp] <=> NAD(+) + octanoyl-[acyl-carrier protein] in the intracellular. Octanoyl-[acyl-carrier protein]:malonyl-CoA C-acyltransferase(decarboxylating, oxoacyl- and enoyl-reducing) (EC 1.3.1.9, 2.3.1.86), encoded by BH2843 or BH0938.
- CO(2) + 3-Oxodecanoyl-[acp] + holo-[acyl-carrier protein] <=> carboxyacetyl-[acyl-carrier protein] + octanoyl-[acyl-carrier protein] in the intracellular. Octanoyl-[acyl-carrier protein]:malonyl-[acyl-carrier-protein] C-acyltransferase (decarboxylating) (EC 2.3.1.179, 2.3.1.180, 2.3.1.41, 2.3.1.85, 2.3.1.86), encoded by BH1840 or BH2882.
- CoA + carboxyacetyl-[acyl-carrier protein] <=> malonyl-CoA(5-) + holo-[acyl-carrier protein] in the intracellular. Malonyl-CoA:[acyl-carrier-protein] S-malonyltransferase (EC 2.3.1.0, 2.3.1.39, 2.3.1.85, 2.3.1.86), encoded by BH2492.
- H(+) + malonyl-CoA(5-) + ADP + phosphate <=> acetyl-CoA(4-) + ATP + bicarbonate in the intracellular. Acetyl-CoA:carbon-dioxide ligase (ADP-forming) (EC 6.4.1.2), encoded by BH1132 or BH1133 or BH2787 or BH2788 or BH3165 or BH3166.
- H(+) + 3-Oxostearoyl-[acp] + NADPH <=> 3-Hydroxyoctadecanoyl-[acp] + NADP(+) in the intracellular. R07763 (EC 1.1.1.100), encoded by BH0506 or BH0932 or BH1842 or BH2391 or BH2491 or BH3182 or BH3896.
- H2O + (2E)-Octadecenoyl-[acp] <=> 3-Hydroxyoctadecanoyl-[acp] in the intracellular. R07764 (EC 4.2.1.134), encoded by BH1850 or BH3735.
- H(+) + 3-oxopalmitoyl-[acyl-carrier protein] + NADPH <=> (3R)-3-Hydroxypalmitoyl-[acyl-carrier protein] + NADP(+) in the intracellular. (3R)-3-Hydroxypalmitoyl-[acyl-carrier-protein]:NADP+ oxidoreductase (EC 1.1.1.100, 2.3.1.85, 2.3.1.86), encoded by BH0506 or BH0932 or BH1842 or BH2391 or BH2491 or BH3182 or BH3896.
- H2O + trans-Hexadec-2-enoyl-[acp] <=> (3R)-3-Hydroxypalmitoyl-[acyl-carrier protein] in the intracellular. (3R)-3-Hydroxypalmitoyl-[acyl-carrier-protein] hydro-lyase (EC 2.3.1.85, 2.3.1.86, 4.2.1.59, 4.2.1.61), encoded by BH1850 or BH3735.
- H(+) + 3-Oxotetradecanoyl-[acp] + NADPH <=> (3R)-3-Hydroxytetradecanoyl-[acyl-carrier protein] + NADP(+) in the intracellular. (3R)-3-Hydroxytetradecanoyl-[acyl-carrier-protein]:NADP+ oxidoreductase (EC 1.1.1.100, 2.3.1.85, 2.3.1.86), encoded by BH0506 or BH0932 or BH1842 or BH2391 or BH2491 or BH3182 or BH3896.
- H2O + trans-Tetradec-2-enoyl-[acp] <=> (3R)-3-Hydroxytetradecanoyl-[acyl-carrier protein] in the intracellular. (3R)-3-Hydroxypalmitoyl-[acyl-carrier-protein] hydro-lyase (EC 2.3.1.85, 2.3.1.86, 4.2.1.59, 4.2.1.61), encoded by BH1850 or BH3735.
- H(+) + 3-Oxododecanoyl-[acp] + NADPH <=> (R)-3-Hydroxydodecanoyl-[acp] + NADP(+) in the intracellular. (3R)-3-Hydroxydodecanoyl-[acyl-carrier-protein]:NADP+ oxidoreductase (EC 1.1.1.100, 2.3.1.85, 2.3.1.86), encoded by BH0506 or BH0932 or BH1842 or BH2391 or BH2491 or BH3182 or BH3896.
- H2O + trans-Dodec-2-enoyl-[acp] <=> (R)-3-Hydroxydodecanoyl-[acp] in the intracellular. (3R)-3-Hydroxybutanoyl-[acyl-carrier-protein] hydro-lyase (EC 2.3.1.85, 2.3.1.86, 4.2.1.58, 4.2.1.59, 4.2.1.60, 4.2.1.61), encoded by BH1850 or BH3735.
- H(+) + 3-Oxodecanoyl-[acp] + NADPH <=> (3R)-3-Hydroxydecanoyl-[acyl-carrier protein] + NADP(+) in the intracellular. (3R)-3-Hydroxydecanoyl-[acyl-carrier-protein]:NADP+ oxidoreductase (EC 1.1.1.100, 2.3.1.85, 2.3.1.86), encoded by BH0506 or BH0932 or BH1842 or BH2391 or BH2491 or BH3182 or BH3896.
- H2O + trans-Dec-2-enoyl-[acp] <=> (3R)-3-Hydroxydecanoyl-[acyl-carrier protein] in the intracellular. (3R)-3-Hydroxybutanoyl-[acyl-carrier-protein] hydro-lyase (EC 2.3.1.85, 2.3.1.86, 4.2.1.58, 4.2.1.59, 4.2.1.60, 4.2.1.61), encoded by BH1850 or BH3735.
- H(+) + 3-Oxooctanoyl-[acp] + NADPH <=> (3R)-3-Hydroxyoctanoyl-[acyl-carrier protein] + NADP(+) in the intracellular. (3R)-3-Hydroxyoctanoyl-[acyl-carrier-protein]:NADP+ oxidoreductase (EC 1.1.1.100, 2.3.1.85, 2.3.1.86), encoded by BH0506 or BH0932 or BH1842 or BH2391 or BH2491 or BH3182 or BH3896.
- H2O + trans-Oct-2-enoyl-[acp] <=> (3R)-3-Hydroxyoctanoyl-[acyl-carrier protein] in the intracellular. (3R)-3-Hydroxybutanoyl-[acyl-carrier-protein] hydro-lyase (EC 2.3.1.85, 2.3.1.86, 4.2.1.58, 4.2.1.59, 4.2.1.61), encoded by BH1850 or BH3735.
- H(+) + 3-Oxohexanoyl-[acp] + NADPH <=> (R)-3-Hydroxyhexanoyl-[acp] + NADP(+) in the intracellular. (3R)-3-Hydroxyhexanoyl-[acyl-carrier-protein]:NADP+ oxidoreductase (EC 1.1.1.100, 2.3.1.85, 2.3.1.86), encoded by BH0506 or BH0932 or BH1842 or BH2391 or BH2491 or BH3182 or BH3896.
- H2O + trans-Hex-2-enoyl-[acp] <=> (R)-3-Hydroxyhexanoyl-[acp] in the intracellular. (3R)-3-Hydroxybutanoyl-[acyl-carrier-protein] hydro-lyase (EC 2.3.1.85, 2.3.1.86, 4.2.1.58, 4.2.1.59), encoded by BH1850 or BH3735.
- H(+) + acetoacetyl-[acyl-carrier protein] + NADPH <=> NADP(+) + (3R)-3-Hydroxybutanoyl-[acyl-carrier protein] in the intracellular. (3R)-3-Hydroxybutanoyl-[acyl-carrier protein]:NADP+ oxidoreductase (EC 1.1.1.100, 2.3.1.85, 2.3.1.86), encoded by BH0506 or BH0932 or BH1842 or BH2391 or BH2491 or BH3182 or BH3896.
- H2O + But-2-enoyl-[acyl-carrier protein] <=> (3R)-3-Hydroxybutanoyl-[acyl-carrier protein] in the intracellular. (3R)-3-Hydroxybutanoyl-[acyl-carrier-protein] hydro-lyase (EC 4.2.1.58, 4.2.1.59), encoded by BH1850 or BH3735.
- diphosphate(3-) + AMP + palmitoyl-CoA <=> palmitate + CoA + ATP in the intracellular. Palmitate:CoA ligase (AMP-forming) (EC 6.2.1.12, 6.2.1.3), encoded by BH2006 or BH3103 or BH3104 or MetaCyc_GJC5_2090_MONOMER or MetaCyc_GJC5_3202_MONOMER or MetaCyc_GJC5_3203_MONOMER.

Genes: BH0938, BH2843, BH1850, BH3735, BH1840, BH2882, BH0506, BH0932, BH1842, BH2391, BH2491, BH3182, BH3896, BH0764, BH1844, BH2883, MetaCyc_GJC5_1209_MONOMER, BH2492, BH2006, BH3103, BH3104, MetaCyc_GJC5_2090_MONOMER, MetaCyc_GJC5_3202_MONOMER, MetaCyc_GJC5_3203_MONOMER, BH1132, BH1133, BH2787, BH2788, BH3165, BH3166

Subsystem: Fatty acid biosynthesis